Terpenoid backbone biosynthesis in Campylobacter jejuni subsp. jejuni M1
Subsystem of 645464.3 (emmamglass/PATHGENN), a genome-scale metabolic model of Campylobacter jejuni subsp. jejuni M1. It holds 11 reactions and 9 genes.
The model file names no subsystems; reactions are grouped by the subsystem or pathway that their identifiers have in BiGG, VMH, KEGG or MetaCyc, so a group may be only a fragment of its pathway.
The model names genes by KEGG entries, such as cju:C8J_1262. These are probably homologs, not this organism's own genes.

- 2-C-methyl-D-erythritol4-phosphate + NADP <-> 1-deoxy-D-xylulose5-phosphate + NADPH + H+ in the cytosol. 1-Deoxy-D-xylulose-5-phosphate isomeroreductase (EC 1.1.1.267), encoded by cju:C8J_1262.
- 2-C-methyl-D-erythritol2-4-cyclodiphosphate + 2 H+ + 2 Reducedferredoxin <-> H2O + 1-Hydroxy-2-methyl-2-butenyl 4-diphosphate + 2 Oxidizedferredoxin in the cytosol. (E)-4-hydroxy-3-methylbut-2-en-1-yl-diphosphate:oxidized ferredoxin (EC 1.17.7.1), encoded by cjm:CJM1_0669.
- 1-Hydroxy-2-methyl-2-butenyl 4-diphosphate + NADH + H+ -> DMAPP + H2O + NAD in the cytosol. (E)-4-hydroxy-3-methylbut-2-en-1-yl diphosphate reductase (EC 1.17.1.2), encoded by thep:DYI95_005535 or cju:C8J_0831.
- Isopentenyldiphosphate + DMAPP -> PPi + H+ + Geranyldiphosphate in the cytosol. (2E,6E)-farnesyl diphosphate synthetase (EC 2.5.1.1), encoded by cju:C8J_1546.
- Geranyldiphosphate + Isopentenyldiphosphate -> Farnesyldiphosphate + PPi + H+ in the cytosol. (2E,6E)-farnesyl diphosphate synthase (EC 2.5.1.10), encoded by cju:C8J_1546.
- Isopentenyldiphosphate + Farnesyldiphosphate -> Geranylgeranyl diphosphate + PPi + H+ in the cytosol. Trans,Trans-Farnesyl-Diphosphate:Isopentenyl-Diphosphate Farnesyltranstransferase (EC 2.5.1.29), encoded by cju:C8J_1546.
- 5 Isopentenyldiphosphate + Farnesyldiphosphate -> 5 PPi + 5 H+ + Farnesylfarnesylgeraniol in the cytosol. (2E,6E)-Farnesyl-Diphosphate:Isopentenyl-Diphosphate Farnesyltranstransferase (Adding 5 Isopentenyl Units) (EC 2.5.1.90), encoded by cju:C8J_0502.
- NADPH + H+ + 1-Hydroxy-2-methyl-2-butenyl 4-diphosphate -> Isopentenyldiphosphate + H2O + NADP in the cytosol. (E)-4-hydroxy-3-methylbut-2-en-1-yl diphosphate reductase (EC 1.17.1.2), encoded by thep:DYI95_005535 or cju:C8J_0831.
- trans,trans,cis-Geranylgeranyl diphosphate + 7 Isopentenyldiphosphate -> 7 PPi + 7 H+ + Bactoprenyl diphosphate in the cytosol. Di-Trans,Poly-Cis-Decaprenyl-Diphosphate:Isopentenyl-Diphosphate (EC 2.5.1.31), encoded by cje:Cj0824.
- CMP + 2-C-methyl-D-erythritol2-4-cyclodiphosphate -> 2-phospho-4--cytidine5-diphospho-2-C-methyl-D-erythritol in the cytosol. 2-C-methyl-D-erythritol 2,4-cyclodiphosphate synthase (EC 4.6.1.12), encoded by cju:C8J_1508.
- 4--cytidine5-diphospho-2-C-methyl-D-erythritol + ATP <-> ADP + H+ + 2-phospho-4--cytidine5-diphospho-2-C-methyl-D-erythritol in the cytosol. Cdp-Me Kinase (EC 2.7.1.148), encoded by cju:C8J_1045.